TRUNC_070 (petemeng/metagenomics-best-practices): preQ0 biosynthesis
Organism: an organism or community that the file does not name
5 reactions and 1 gene.

reaction | equation | compartment | EC | gene rule | PMID
GTP 7,8-8,9-dihydrolase | H2O + GTP => 2 H+ + Formate + 7,8-Dihydroneopterin 3'-triphosphate | cytosol | 3.5.4.16 | TRUNC_070__k141_40894_15 | -
formamidopyrimidine nucleoside triphosphate amidohydrolase | H2O + Formamidopyrimidine nucleoside triphosphate <=> H+ + Formate + 2,5-Diaminopyrimidine nucleoside triphosphate | cytosol | 3.5.4.16 | TRUNC_070__k141_40894_15 | -
2,5-Diaminopyrimidine nucleoside triphosphate mutase | 2,5-Diaminopyrimidine nucleoside triphosphate <=> 2,5-Diamino-6-(5'-triphosphoryl-3',4'-trihydroxy-2'-oxopentyl)- amino-4-oxopyrimidine | cytosol | 3.5.4.16 | TRUNC_070__k141_40894_15 | -
2-Amino-4-hydroxy-6-(erythro-1,2,3-trihydroxypropyl) dihydropteridine triphosphate hydrolase | 2,5-Diamino-6-(5'-triphosphoryl-3',4'-trihydroxy-2'-oxopentyl)- amino-4-oxopyrimidine => H2O + 7,8-Dihydroneopterin 3'-triphosphate | cytosol | 3.5.4.16 | TRUNC_070__k141_40894_15 | -
GTP 8,9-hydrolase | H2O + GTP => H+ + Formamidopyrimidine nucleoside triphosphate | cytosol | 3.5.4.16 | TRUNC_070__k141_40894_15 | -